Path2Models BMID000000142122: Fructose and mannose metabolism
Organism: Desulfurococcus fermentans DSM 16532
11 reactions and 7 genes.
The model assigns no subsystems; reactions are grouped by the KEGG pathway of their KEGG reaction, so a group may be only a fragment of its pathway. Arrows are two-way because the pipeline did not curate directions.

reaction | equation | compartment | EC | gene rule | PMID
D-fructose-1,6-bisphosphate D-glyceraldehyde-3-phosphate-lyase (glycerone-phosphate-forming) | D-fructofuranose 1,6-bisphosphate(4-) <=> D-glyceraldehyde 3-phosphate + glycerone phosphate | intracellular | 4.1.2.13 | fba or fbp | -
D-glyceraldehyde-3-phosphate aldose-ketose-isomerase | glycerone phosphate <=> D-glyceraldehyde 3-phosphate | intracellular | 5.3.1.1 | tpiA | -
D-Fructose 1-phosphate D-glyceraldehyde-3-phosphate-lyase | D-glyceraldehyde + glycerone phosphate <=> D-fructofuranose 1-phosphate(2-) | intracellular | 4.1.2.13 | fba or fbp | -
L-Fuculose-1-phosphate lactaldehyde-lyase | (S)-lactaldehyde + glycerone phosphate <=> L-fuculose 1-phosphate(2-) | intracellular | 4.1.2.17 | DESFE_RS02555 | -
D-Fructose-1,6-bisphosphate 1-phosphohydrolase | H2O + D-fructofuranose 1,6-bisphosphate(4-) <=> beta-D-fructofuranose 6-phosphate(2-) + phosphate | intracellular | 3.1.3.11 | fbp | -
D-mannose-6-phosphate aldose-ketose-isomerase | beta-D-fructofuranose 6-phosphate(2-) <=> D-mannopyranose 6-phosphate(2-) | intracellular | 5.3.1.8 | DESFE_RS05605 | -
D-mannose 6-phosphate 1,6-phosphomutase | alpha-D-mannose 1-phosphate(2-) <=> D-mannopyranose 6-phosphate(2-) | intracellular | 5.4.2.8 | glmM | -
ATP:D-fructose-6-phosphate 1-phosphotransferase | H(+) + D-fructofuranose 1,6-bisphosphate(4-) + ADP <=> ATP + beta-D-fructofuranose 6-phosphate(2-) | intracellular | 2.7.1.11 | fbp | -
diphosphate:D-fructose-6-phosphate 1-phosphotransferase | H(+) + D-fructofuranose 1,6-bisphosphate(4-) + phosphate <=> diphosphate(3-) + beta-D-fructofuranose 6-phosphate(2-) | intracellular | 2.7.1.90 | fbp | -
GTP:alpha-D-mannose-1-phosphate guanylyltransferase | H(+) + GTP + alpha-D-mannose 1-phosphate(2-) <=> diphosphate(3-) + GDP-alpha-D-mannose | intracellular | 2.7.7.13 | DESFE_RS00965 | -
GDP:D-mannose-1-phosphate guanylyltransferase | H(+) + GDP-alpha-D-mannose + phosphate <=> H(+) + GDP(2-) + alpha-D-mannose 1-phosphate(2-) | intracellular | 2.7.7.22 | DESFE_RS00965 | -

Genes: fba, fbp, tpiA, DESFE_RS05605, glmM, DESFE_RS00965, DESFE_RS02555